821.4651 (emmamglass/PATHGENN): Pantothenate and CoA biosynthesis
Organism: Phocaeicola vulgatus
13 reactions and 14 genes.
The model file names no subsystems; reactions are grouped by the subsystem or pathway that their identifiers have in BiGG, VMH, KEGG or MetaCyc, so a group may be only a fragment of its pathway.
The model names genes by KEGG entries, such as sdz:Asd1617_00381. These are probably homologs, not this organism's own genes.

1. (R)-Pantoate:NADP+ 2-oxidoreductase, EC 1.1.1.169
   Pantoate + NADP ⇌ 2-Dehydropantoate + NADPH + H+  (cytosol)
   Genes: sdz:Asd1617_00381 or bvu:BVU_1204

2. 3-CH3-2-OXOBUTANOATE-OH-CH3-XFER-RXN, EC 2.1.2.11
   H2O + 3-Methyl-2-oxobutanoate + 5-10-Methylenetetrahydrofolate ⇌ Tetrahydrofolate + 2-Dehydropantoate  (cytosol)
   Genes: bvu:BVU_2746

3. Acetolactate Synthase, EC 2.2.1.6
   2 Pyruvate + H+ → ALCTT + CO2  (cytosol)
   Genes: bvu:BVU_2556 or bvu:BVU_2555

4. 2,3-Dihydroxy-3-Methylbutanoate:Nadp+ Oxidoreductase (Isomerizing), EC 1.1.1.86
   NADPH + H+ + ALCTT ⇌ NADP + 2,3-Dihydroxy-isovalerate  (cytosol)
   Genes: bvu:BVU_2558

5. 2,3-Dihydroxy-3-methylbutanoate hydro-lyase, EC 4.2.1.9
   2,3-Dihydroxy-isovalerate → H2O + 3-Methyl-2-oxobutanoate  (cytosol)
   Genes: bvu:BVU_2554

6. ATP:pantothenate 4'-phosphotransferase, EC 2.7.1.33, 2.7.1.34
   Pantetheine + ATP ⇌ Phosphopantetheine + ADP + H+  (cytosol)
   Genes: bvu:BVU_3836 or bvu:BVU_2565

7. Pantetheine-Phosphate Adenylyltransferase, EC 2.7.7.3
   ATP + Phosphopantetheine → PPi + Dephospho-CoA  (cytosol)
   Genes: bvu:BVU_1236

8. Dephospho-Coa Kinase, EC 2.7.1.24
   Dephospho-CoA + ATP → ADP + CoA + H+  (cytosol)
   Genes: bvu:BVU_3818 or pdt:Prede_1602

9. ATP:pantothenate 4'-phosphotransferase, EC 2.7.1.33
   PAN + ATP ⇌ 4-phosphopantothenate + ADP + H+  (cytosol)
   Genes: bvu:BVU_3836 or bvu:BVU_2565

10. (R)-4'-Phosphopantothenate:L-Cysteine Ligase, EC 6.3.2.5
   4-phosphopantothenate + CTP + L-Cysteine → PPi + CMP + 2 H+ + (R)-4'-Phosphopantothenoyl-L-cysteine  (cytosol)
   Genes: bvu:BVU_2892

11. ATP:pantothenate 4'-phosphotransferase, EC 2.7.1.33
   N-Pantothenoylcysteine + ATP ⇌ (R)-4'-Phosphopantothenoyl-L-cysteine + ADP + H+  (cytosol)
   Genes: bvu:BVU_3836 or bvu:BVU_2565

12. N-[(R)-4'-Phosphopantothenoyl]-L-cysteine carboxy-lyase, EC 4.1.1.36
   (R)-4'-Phosphopantothenoyl-L-cysteine + H+ → CO2 + Phosphopantetheine  (cytosol)
   Genes: bvu:BVU_2892

13. CoA:apo-[acyl-carrier-protein] pantetheinephosphotransferase, EC 2.7.8.-, 2.7.8.7
   apo-ACP + CoA ⇌ Adenosine 3-5-bisphosphate + ACP  (cytosol)
   Genes: bvu:BVU_4098